Dioxin degradation - Rhodococcus sp. PD04
KEGG pathway rhpd00621
Organism: Rhodococcus sp. PD04 (Prokaryotes > Bacteria > Actinomycetota > Rhodococcus)
Derived from the reference map by orthology, which does not show that the pathway is active here.
Only part of this genome's gene assignments is listed here.
Class: Metabolism > Xenobiotics biodegradation and metabolism

Reactions
* 2-Hydroxy-2,4-pentadienoate => 4-Hydroxy-2-oxopentanoate. 2-Hydroxy-2,4-pentadienoate + H2O <=> 4-Hydroxy-2-oxopentanoate (R02601, EC 4.2.1.80). Catalysed by 2-keto-4-pentenoate hydratase: U9J23_03610, U9J23_23650, U9J23_24810.
* 4-Hydroxy-2-oxopentanoate => Pyruvate + Acetaldehyde. Acetaldehyde + Pyruvate <=> 4-Hydroxy-2-oxopentanoate (R00750, EC 4.1.3.39). Catalysed by 4-hydroxy 2-oxovalerate aldolase: dmpG (U9J23_23640), dmpG (U9J23_24760).
* Acetaldehyde => Acetyl-CoA. Acetaldehyde + CoA + NAD+ <=> Acetyl-CoA + NADH + H+ (R00228, EC 1.2.1.10). Catalysed by acetaldehyde dehydrogenase: U9J23_23645, U9J23_24755.
* 2-Hydroxymuconate <=> gamma-Oxalocrotonate (R03966, EC 5.3.2.6). Catalysed by 4-oxalocrotonate tautomerase: U9J23_14030, U9J23_24800, U9J23_25685.
* gamma-Oxalocrotonate => 2-Hydroxy-2,4-pentadienoate. gamma-Oxalocrotonate <=> 2-Hydroxy-2,4-pentadienoate + CO2 (R02602, EC 4.1.1.77). Catalysed by 2-oxo-3-hexenedioate decarboxylase: U9J23_24805.
